AGORA 1.03 Enterobacter hormaechei YT3: Peptide metabolism
Organism: Enterobacter hormaechei YT3
18 reactions and 9 genes.

- L-alanyl-L-aspartate + H2O <=> L-alanine + L-aspartate(1-) in the cytosol. Hydrolysis of L-alanyl-L-aspartate, encoded by g.31510.CDS.163 or (g.31510.CDS.1283 or g.31510.CDS.3342) or g.31510.CDS.71 or g.31510.CDS.3291 or g.31510.CDS.616 or g.31510.CDS.3249 or g.31510.CDS.3998 or (g.31510.CDS.3249 or g.31510.CDS.213).
- L-alanyl-L-glutamine + H2O <=> L-alanine + L-glutamine in the cytosol. Hydrolysis of L-alanyl-L-glutamine, encoded by g.31510.CDS.163 or (g.31510.CDS.1283 or g.31510.CDS.3342) or g.31510.CDS.71 or g.31510.CDS.3291 or g.31510.CDS.616 or g.31510.CDS.3249 or g.31510.CDS.3998 or (g.31510.CDS.3249 or g.31510.CDS.213).
- L-alanyl-L-glutamate + H2O <=> L-alanine + L-glutamate(1-) in the cytosol. Hydrolysis of L-alanyl-L-glutamate, encoded by g.31510.CDS.163 or (g.31510.CDS.3342 or g.31510.CDS.1283) or g.31510.CDS.71 or g.31510.CDS.3291 or g.31510.CDS.616 or g.31510.CDS.3249 or g.31510.CDS.3998 or (g.31510.CDS.213 or g.31510.CDS.3249).
- L-alanylglycine + H2O <=> L-alanine + Glycine in the cytosol. Hydrolysis of L-alanylglycine, encoded by g.31510.CDS.163 or (g.31510.CDS.1283 or g.31510.CDS.3342) or g.31510.CDS.71 or g.31510.CDS.3291 or g.31510.CDS.616 or g.31510.CDS.3249 or g.31510.CDS.3998 or (g.31510.CDS.3249 or g.31510.CDS.213).
- L-alanyl-L-histidine + H2O <=> L-alanine + L-histidine in the cytosol. Hydrolysis of L-alanyl-L-histidine, encoded by g.31510.CDS.163 or (g.31510.CDS.3342 or g.31510.CDS.1283) or g.31510.CDS.71 or g.31510.CDS.3291 or g.31510.CDS.616 or g.31510.CDS.3249 or g.31510.CDS.3998 or (g.31510.CDS.213 or g.31510.CDS.3249).
- L-alanyl-L-leucine + H2O <=> L-alanine + L-leucine in the cytosol. Hydrolysis of L-alanyl-L-leucine, encoded by g.31510.CDS.163 or (g.31510.CDS.3342 or g.31510.CDS.1283) or g.31510.CDS.71 or g.31510.CDS.3291 or g.31510.CDS.616 or g.31510.CDS.3249 or g.31510.CDS.3998 or (g.31510.CDS.3249 or g.31510.CDS.213).
- L-alanyl-L-threonine + H2O <=> L-alanine + L-threonine in the cytosol. Hydrolysis of L-alanyl-L-threonine, encoded by g.31510.CDS.163 or (g.31510.CDS.3342 or g.31510.CDS.1283) or g.31510.CDS.71 or g.31510.CDS.3291 or g.31510.CDS.616 or g.31510.CDS.3249 or g.31510.CDS.3998 or (g.31510.CDS.3249 or g.31510.CDS.213).
- H2O + L-methionyl-L-alanine <=> L-alanine + L-methionine in the cytosol. Hydrolysis of L-methionyl-L-alanine, encoded by g.31510.CDS.163 or (g.31510.CDS.1283 or g.31510.CDS.3342) or g.31510.CDS.71 or g.31510.CDS.3291 or g.31510.CDS.616 or g.31510.CDS.3249 or g.31510.CDS.3998 or (g.31510.CDS.213 or g.31510.CDS.3249).
- Glycyl-L-methionine + H2O <=> Glycine + L-methionine in the cytosol. Hydrolysis of Glycyl-L-methionine, encoded by g.31510.CDS.163 or (g.31510.CDS.1283 or g.31510.CDS.3342) or g.31510.CDS.71 or g.31510.CDS.3291 or g.31510.CDS.616 or g.31510.CDS.3249 or g.31510.CDS.3998 or (g.31510.CDS.213 or g.31510.CDS.3249).
- Glycyl-L-asparagine + H2O <=> L-asparagine + Glycine in the cytosol. Hydrolysis of Glycyl-L-asparagine, encoded by g.31510.CDS.163 or (g.31510.CDS.1283 or g.31510.CDS.3342) or g.31510.CDS.71 or g.31510.CDS.3291 or g.31510.CDS.616 or g.31510.CDS.3249 or g.31510.CDS.3998 or (g.31510.CDS.3249 or g.31510.CDS.213).
- Glycyl-L-aspartate + H2O <=> L-aspartate(1-) + Glycine in the cytosol. Hydrolysis of Glycyl-L-aspartate, encoded by g.31510.CDS.163 or (g.31510.CDS.1283 or g.31510.CDS.3342) or g.31510.CDS.71 or g.31510.CDS.3291 or g.31510.CDS.616 or g.31510.CDS.3249 or g.31510.CDS.3998 or (g.31510.CDS.3249 or g.31510.CDS.213).
- Glycyl-L-glutamine + H2O <=> L-glutamine + Glycine in the cytosol. Hydrolysis of Glycyl-L-glutamine, encoded by g.31510.CDS.163 or (g.31510.CDS.1283 or g.31510.CDS.3342) or g.31510.CDS.71 or g.31510.CDS.3291 or g.31510.CDS.616 or g.31510.CDS.3249 or g.31510.CDS.3998 or (g.31510.CDS.3249 or g.31510.CDS.213).
- Glycyl-L-glutamate + H2O <=> L-glutamate(1-) + Glycine in the cytosol. Hydrolysis of Glycyl-L-glutamate, encoded by g.31510.CDS.163 or (g.31510.CDS.1283 or g.31510.CDS.3342) or g.31510.CDS.71 or g.31510.CDS.3291 or g.31510.CDS.616 or g.31510.CDS.3249 or g.31510.CDS.3998 or (g.31510.CDS.213 or g.31510.CDS.3249).
- Glycylleucine + H2O <=> Glycine + L-leucine in the cytosol. Hydrolysis of Glycylleucine (EC 3.4.11.2), encoded by g.31510.CDS.163 or (g.31510.CDS.1283 or g.31510.CDS.3342) or g.31510.CDS.71 or g.31510.CDS.3291 or g.31510.CDS.616 or g.31510.CDS.3249 or g.31510.CDS.3998 or (g.31510.CDS.3249 or g.31510.CDS.213).
- Glycylphenylalanine + H2O <=> Glycine + L-phenylalanine in the cytosol. Hydrolysis of Glycylphenylalanine (EC 3.4.11.2, 3.4.13), encoded by g.31510.CDS.163 or (g.31510.CDS.3342 or g.31510.CDS.1283) or g.31510.CDS.71 or g.31510.CDS.3291 or g.31510.CDS.616 or g.31510.CDS.3249 or g.31510.CDS.3998 or (g.31510.CDS.3249 or g.31510.CDS.213).
- Glycylproline + H2O <=> Glycine + L-proline in the cytosol. Hydrolysis of Prolylglycine (EC 3.4.13.18), encoded by g.31510.CDS.163 or (g.31510.CDS.1283 or g.31510.CDS.3342) or g.31510.CDS.71 or g.31510.CDS.3291 or g.31510.CDS.616 or g.31510.CDS.3249 or g.31510.CDS.3998 or (g.31510.CDS.3249 or g.31510.CDS.213).
- Glycyl-L-tyrosine + H2O <=> Glycine + L-tyrosine in the cytosol. Hydrolysis of Glycyl-L-tyrosine, encoded by g.31510.CDS.163 or (g.31510.CDS.3342 or g.31510.CDS.1283) or g.31510.CDS.71 or g.31510.CDS.3291 or g.31510.CDS.616 or g.31510.CDS.3249 or g.31510.CDS.3998 or (g.31510.CDS.213 or g.31510.CDS.3249).
- Gly-Cys + H2O => L-cysteine + Glycine in the cytosol. Gly-Cys aminopeptidase, encoded by g.31510.CDS.163 or (g.31510.CDS.1283 or g.31510.CDS.3342) or g.31510.CDS.71 or g.31510.CDS.3291 or g.31510.CDS.616 or g.31510.CDS.3249 or g.31510.CDS.3998 or (g.31510.CDS.3249 or g.31510.CDS.213).